AGORA2 Escherichia coli ED1a: Fatty acid oxidation
Organism: Escherichia coli ED1a
21 reactions and 23 genes.

1. acetyl-CoA C-acyltransferase (butanoyl-CoA) (r) (ACACT2r), EC 2.3.1.16
   Acetyl-CoA + Butanoyl-CoA <-> 3-Oxohexanoyl-CoA + CoA  (cytosol)
   Genes: (ECED1_RS22920 or WP_000531978.1 or ECED1_RS13645 or ECED1_RS14225 or WP_000438746.1) or (ECED1_RS22920 or ECED1_RS13645 or WP_000786534.1 or WP_000656017.1 or ECED1_RS14225 or ECED1_RS16710)

2. acetyl-CoA C-acyltransferase (hexanoyl-CoA) (r) (ACACT3r), EC 2.3.1.16
   Acetyl-CoA + Hexanoyl-CoA (n-C6:0CoA) <-> 3-Oxooctanoyl-CoA + CoA  (cytosol)
   Genes: WP_000438746.1 or ECED1_RS14225 or ECED1_RS13645 or WP_000531978.1 or ECED1_RS22920

3. acetyl-CoA C-acyltransferase (octanoyl-CoA) (r) (ACACT4r), EC 2.3.1.16
   Acetyl-CoA + Octanoyl-CoA (n-C8:0CoA) <-> 3-Oxodecanoyl-CoA + CoA  (cytosol)
   Genes: WP_000531978.1 or ECED1_RS22920 or ECED1_RS13645 or ECED1_RS14225 or WP_000438746.1

4. acetyl-CoA C-acyltransferase (decanoyl-CoA) (r) (ACACT5r), EC 2.3.1.16
   Acetyl-CoA + Decanoyl-CoA (n-C10:0CoA) <-> 3-Oxododecanoyl-CoA + CoA  (cytosol)
   Genes: WP_000531978.1 or ECED1_RS22920 or ECED1_RS13645 or WP_000438746.1 or ECED1_RS14225

5. acetyl-CoA C-acyltransferase (dodecanoyl-CoA) (r) (ACACT6r), EC 2.3.1.16
   Acetyl-CoA + Dodecanoyl-CoA (n-C12:0CoA) <-> 3-Oxotetradecanoyl-CoA + CoA  (cytosol)
   Genes: ECED1_RS22920 or WP_000531978.1 or ECED1_RS14225 or WP_000438746.1 or ECED1_RS13645

6. acetyl-CoA C-acyltransferase (tetradecanoyl-CoA) (r) (ACACT7r), EC 2.3.1.16
   Acetyl-CoA + Tetradecanoyl-CoA (n-C14:0CoA) <-> 3-oxopalmitoyl-CoA(4-) + CoA  (cytosol)
   Genes: WP_000531978.1 or ECED1_RS22920 or ECED1_RS13645 or WP_000438746.1 or ECED1_RS14225

7. O-Acylcarnitine acylhydrolase (ACAH)
   H2O + O-Acylcarnitine <-> R total + L-Carnitine + H+  (cytosol)
   Genes: WP_000815414.1 or ECED1_RS03700

8. crotonobetainyl-CoA: carnitine CoA transferase (CRNCBCT), EC 2.8.3.21
   L-Carnitine + crotonobetainyl-CoA <-> L-Carnitinyl-CoA + crotonobetaine  (cytosol)
   Genes: ECED1_RS00200

9. Butyrobetainyl-CoA conversion to crotonobetainyl-CoA (BBTCOAOX)
   gamma-butyrobetainyl-CoA + NAD+ <-> crotonobetainyl-CoA + H+ + NADH  (cytosol)

10. Acylcoa Hydrolase, Cis, Cis-11, 14-Eicosadienoyl Coenzyme A (CE4843HYDc)
   cis,cis-11,14-eicosadienoyl-CoA + H2O -> CoA + Cis,Cis-11,14-Eicosadienoic Acid + H+  (cytosol)
   Genes: ECED1_RS01910 or WP_000419040.1 or ECED1_RS13180

11. (13Z,16Z)-Docosadi-13,16-enoyl-CoA hydrolase (DCOAH)
   (13Z,16Z)-Docosadi-13,16-enoyl-CoA + H2O <-> CoA + 13,16-Docosadienoic acid + 2 H+  (cytosol)
   Genes: ECED1_RS13180 or WP_000419040.1 or ECED1_RS01910

12. fatty-acyl-ACP hydrolase (FA80ACPHi), EC 3.1.2.21
   H2O + Octanoyl-ACP (n-C8:0ACP) -> acyl carrier protein + H+ + octanoate (n-C8:0)  (cytosol)
   Genes: ECED1_RS01910 or ECED1_RS13180 or WP_000419040.1

13. Acetyl Coenzyme A Acp Transacylase (ACOATA), EC 2.3.1.38
   acyl carrier protein + Acetyl-CoA <-> Acetyl-ACP + CoA  (cytosol)
   Genes: ECED1_RS06270 and ECED1_RS06290

14. fatty-acyl-ACP hydrolase (FAACPH)
   Decanoyl-ACP (n-C10:0ACP) + H2O <-> acyl carrier protein + caprate + H+  (cytosol)
   Genes: ECED1_RS01910 or WP_000419040.1 or ECED1_RS13180

15. Malonyl Coenzyme A-Acp Transacylase (MCOATA), EC 2.3.1.85
   acyl carrier protein + Malonyl-CoA <-> CoA + Malonyl-[acyl-carrier protein]  (cytosol)
   Genes: ECED1_RS06275

16. (3S)-3-Hydroxyacyl-CoA:NAD+ oxidoreductase (HACLCOAOR)
   (S)-3-Hydroxyacyl-CoA + NAD+ <-> 3-Oxoacyl-CoA + H+ + NADH  (cytosol)
   Genes: ECED1_RS14220 or ECED1_RS22925

17. Palmitoyl Coenzyme A Hydrolase (HMR_0366), EC 3.1.2.2
   clupanodonyl CoA + H2O -> clupanodonic acid + CoA + H+  (cytosol)
   Genes: ECED1_RS13180 or WP_000419040.1 or ECED1_RS01910

18. Palmitoyl Coenzyme A Hydrolase (HMR_0382), EC 3.1.2.2
   11Z,14Z,17Z-Eicosatrienoyl Coenzyme A + H2O -> 11,14,17-Eicosatrienoic acid + CoA + H+  (cytosol)
   Genes: WP_000419040.1 or ECED1_RS13180 or ECED1_RS01910

19. Palmitoyl Coenzyme A Hydrolase (HMR_0414), EC 3.1.2.2
   adrenyl coenzyme A + H2O -> adrenic acid + CoA + H+  (cytosol)
   Genes: WP_000419040.1 or ECED1_RS13180 or ECED1_RS01910

20. Palmitoyl-CoA:retinol O-acyltransferase (PCOAAT)
   O2 + Palmitoyl-CoA (n-C16:0CoA) + All-trans-Retinol -> Retinyl Palmitate + CoA + H2O  (cytosol)
   Genes: ECED1_RS14000 or WP_000086709.1 or WP_000584521.1

21. (5-Glutamyl)-Peptide:Amino-Acid 5-Glutamyltransferase Arachidonic Acid Metabolism (r0641), EC 3.4.19.14
   H2O + leukotriene C4(2-) <-> L-glutamate + Leukotriene D4  (cytosol)
   Genes: WP_000513796.1

Genes: ECED1_RS22920, WP_000531978.1, ECED1_RS13645, ECED1_RS14225, WP_000438746.1, WP_000786534.1, WP_000656017.1, ECED1_RS16710, WP_000815414.1, ECED1_RS03700, ECED1_RS06270, ECED1_RS06290, ECED1_RS01910, WP_000419040.1, ECED1_RS13180, ECED1_RS00200, ECED1_RS14220, ECED1_RS22925, ECED1_RS06275, ECED1_RS14000, WP_000086709.1, WP_000584521.1, WP_000513796.1